1882754.0 (lanl/friendlyNets): Terpenoid backbone biosynthesis
Organism: Clostridium sp. DSM 4029
13 reactions and 7 genes.
The model file names no subsystems; reactions are grouped by the subsystem or pathway that their identifiers have in BiGG, VMH, KEGG or MetaCyc, so a group may be only a fragment of its pathway.

- 2-C-methyl-D-erythritol4-phosphate + NADP <-> 1-deoxy-D-xylulose5-phosphate + NADPH + H+ in the cytosol. 1-Deoxy-D-xylulose-5-phosphate isomeroreductase (EC 1.1.1.267), encoded by WP_268060676.1.
- CTP + 2-C-methyl-D-erythritol4-phosphate -> PPi + 4--cytidine5-diphospho-2-C-methyl-D-erythritol in the cytosol. CTP: 2-C-Methyl-D-erythritol 4-phosphate cytidylyltransferase (EC 2.7.7.60), encoded by WP_268059697.1.
- 4--cytidine5-diphospho-2-C-methyl-D-erythritol + ATP -> ADP + H+ + 2-phospho-4--cytidine5-diphospho-2-C-methyl-D-erythritol in the cytosol. ATP:4-(Cytidine 5'-diphospho)-2-C-methyl-D-erythritol 2-phosphotransferase (EC 2.7.1.148), encoded by WP_268061167.1.
- 2-phospho-4--cytidine5-diphospho-2-C-methyl-D-erythritol <-> 2-C-methyl-D-erythritol2-4-cyclodiphosphate + CMP in the cytosol. 2-Phospho-4-(cytidine 5'-diphospho)-2-C-methyl-D-erythritol CMP-lyase (cyclizing) (EC 4.6.1.12), encoded by WP_268062638.1.
- 2 H+ + 2-C-methyl-D-erythritol2-4-cyclodiphosphate + 2 Reducedferredoxin -> H2O + 1-Hydroxy-2-methyl-2-butenyl 4-diphosphate + 2 Oxidizedferredoxin in the cytosol. (E)-4-hydroxy-3-methylbut-2-en-1-yl-diphosphate:oxidized ferredoxinoxidoreductase (hydrating) (EC 1.17.7.1), no gene assigned.
- 1-Hydroxy-2-methyl-2-butenyl 4-diphosphate + NADH + H+ -> DMAPP + H2O + NAD in the cytosol. 1-hydroxy-2-methyl-2-(E)-butenyl 4-diphosphate reductase (dmpp) (EC 1.17.1.2), encoded by WP_268060638.1.
- Isopentenyldiphosphate + DMAPP -> PPi + H+ + Geranyldiphosphate in the cytosol. Dimethylallyl-diphosphate:isopentenyl-diphosphate (EC 2.5.1.1), no gene assigned.
- Geranyldiphosphate + Isopentenyldiphosphate -> PPi + H+ + Farnesyldiphosphate in the cytosol. Geranyl-diphosphate:isopentenyl-diphosphate geranyltrans-transferase (EC 2.5.1.10), encoded by WP_268062465.1.
- 4 Isopentenyldiphosphate + Farnesyldiphosphate -> 4 PPi + 4 H+ + all-trans-Heptaprenyl diphosphate in the cytosol. (2E,6E)-farnesyl-diphosphate:isopentenyl-diphosphate farnesyltranstransferase (adding 4 isopentenyl units) (EC 2.5.1.30), encoded by WP_268062979.1.
- NADPH + H+ + 1-Hydroxy-2-methyl-2-butenyl 4-diphosphate -> H2O + NADP + Isopentenyldiphosphate in the cytosol. isopentenyl-diphosphate:NAD(P)+ oxidoreductase (EC 1.17.1.2), encoded by WP_268060638.1.
- 7 Isopentenyldiphosphate + trans,trans,cis-Geranylgeranyl diphosphate -> 7 PPi + 7 H+ + Bactoprenyl diphosphate in the cytosol. (2E,6E)-farnesyl-diphosphate:isopentenyl-diphosphate cistransferase (adding 8 isopentenyl units) (EC 2.5.1.31), no gene assigned.
- Protein C-terminal S-farnesyl-L-cysteine methyl ester + S-Adenosyl-homocysteine -> Protein C-terminal S-farnesyl-L-cysteine + S-Adenosyl-L-methionine in the cytosol. S-Adenosyl-L-methionine:protein-C-terminal-S-farnesyl-L-cysteine O-methyltransferase (EC 2.1.1.100), no gene assigned.
- H+ + Methanol + Protein C-terminal S-farnesyl-L-cysteine -> H2O + Protein C-terminal S-farnesyl-L-cysteine methyl ester in the cytosol. prenylcycteine methylesterase (EC 3.1.1.-), no gene assigned.